A KEGG organism pathway
Organism: Mycoplasmoides gallisepticum WI01_2001.043-13-2P (Prokaryotes > Bacteria > Mycoplasmatota > Mycoplasmoides)
The steps and any description are KEGG's general ones. This genome's genes are matched to them by orthology.

Reactions:
  Glycine => L-Serine. 5,10-Methylenetetrahydrofolate + Glycine + H2O <=> Tetrahydrofolate + L-Serine (R00945, EC 2.1.2.1). Catalysed by glycine hydroxymethyltransferase: glyA (HFMG01WIA_2165).
  Glycine => Ammonia. Glycine + Tetrahydrofolate + NAD+ <=> 5,10-Methylenetetrahydrofolate + Ammonia + CO2 + NADH + H+ (R01221, EC 1.4.1.27). Catalysed by dihydrolipoyl dehydrogenase: lpd (HFMG01WIA_3527).

Name of this pathway: Glyoxylate and dicarboxylate metabolism - Mycoplasmoides gallisepticum WI01_2001.043-13-2P
KEGG pathway mgw00630
Class: Metabolism > Carbohydrate metabolism
